# De Novo Triacylglycerol Biosynthesis TG(20:3(8Z,11Z,14Z)/24:0/22:5(4Z,7Z,10Z,13Z,16Z)) (SMP0035249, PW036151)

Organism: Homo sapiens
Category: Metabolic

## Description
A triglyceride (TG, triacylglycerol, TAG, or triacylglyceride) is an ester derived from glycerol and three fatty acids. Triglycerides are the main constituents of body fat in humans and other animals, as well as vegetable fat. They are also present in the blood to enable the bidirectional transference of adipose fat and blood glucose from the liver, and are a major component of human skin oils. (Wikipedia) De novo biosynthesis of triglycerides is also known as the phosphatidic acid pathway, and it is mainly associated with the liver and adipose tissue. All membrane-localized enzymes are coloured dark green in the image. First, dihydroxyacetone phosphate (or glycerone phosphate) from glycolysis is used by the cytosolic enzyme glycerol-3-phosphate dehydrogenase [NAD(+)] to synthesize sn-glycerol 3-phosphate. Second, the mitochondrial outer membrane enzyme glycerol-3-phosphate acyltransferase esterifies an acyl-group to the sn-1 position of sn-glycerol 3-phosphate to form 1-acyl-sn-glycerol 3-phosphate (lysophosphatidic acid or LPA). The next three steps are localized to the endoplasmic reticulum membrane. The enzyme 1-acyl-sn-glycerol-3-phosphate acyltransferase converts LPA into phosphatidic acid (1,2-diacyl-sn-glycerol 3-phosphate) by esterifying an acyl-group to the sn-2 position of the glycerol backbone. Next, magnesium-dependent phosphatidate phosphatase catalyzes the conversion of phosphatidic acid into diacylglycerol. Last, the enzyme diacylglycerol O-acyltransferase synthesizes triacylglycerol from diacylglycerol and a fatty acyl-CoA.

## Proteins
Glycerol-3-phosphate acyltransferase 1, mitochondrial (GPAM, Q9HCL2); Glycerol-3-phosphate dehydrogenase [NAD(+)], cytoplasmic (GPD1, P21695); 1-acyl-sn-glycerol-3-phosphate acyltransferase alpha (AGPAT1, Q99943); Diacylglycerol O-acyltransferase 1 (DGAT1, O75907); Phosphatidate phosphatase LPIN1 (LPIN1, Q14693)

## Metabolites
Coenzyme A; DG(20:3(8Z,11Z,14Z)/24:0/0:0); Dihomo-gamma-Linolenoyl-CoA; Dihydroxyacetone phosphate; Glycerol 3-phosphate; Hydrogen Ion; LPA(20:3(8Z,11Z,14Z)/0:0); NAD; NADH; Osbondoyl-CoA; PA(20:3(8Z,11Z,14Z)/24:0); Phosphate; TG(20:3(8Z,11Z,14Z)/24:0/22:5(4Z,7Z,10Z,13Z,16Z)); Tetracosanoyl-CoA; Water

## Reactions
1. NADH + Dihydroxyacetone phosphate + Hydrogen Ion => NAD + Glycerol 3-phosphate; catalysed by Glycerol-3-phosphate dehydrogenase [NAD(+)], cytoplasmic (GPD1)
2. Dihomo-gamma-Linolenoyl-CoA + Glycerol 3-phosphate => Coenzyme A + LPA(20:3(8Z,11Z,14Z)/0:0); catalysed by Glycerol-3-phosphate acyltransferase 1, mitochondrial (GPAM)
3. Tetracosanoyl-CoA + LPA(20:3(8Z,11Z,14Z)/0:0) => Coenzyme A + PA(20:3(8Z,11Z,14Z)/24:0); catalysed by 1-acyl-sn-glycerol-3-phosphate acyltransferase alpha (AGPAT1)
4. Water + PA(20:3(8Z,11Z,14Z)/24:0) => DG(20:3(8Z,11Z,14Z)/24:0/0:0) + Phosphate; catalysed by Phosphatidate phosphatase LPIN1 (LPIN1)
5. Osbondoyl-CoA + DG(20:3(8Z,11Z,14Z)/24:0/0:0) => Coenzyme A + TG(20:3(8Z,11Z,14Z)/24:0/22:5(4Z,7Z,10Z,13Z,16Z)); catalysed by Diacylglycerol O-acyltransferase 1 (DGAT1)

## Linked pathways
Glycolysis via Dihydroxyacetone phosphate

## References
PMID 18238778, PMID 21873652, PMID 16214399, PMID 8944226, PMID 24549054, PMID 7772607, PMID 14702039, PMID 17974005